AGORA2 Bacillus thuringiensis MC28: Tetrahydrobiopterin metabolism
Organism: Bacillus thuringiensis MC28
4 reactions and 4 genes.

1. GTP Cyclohydrolase I (GTPCI), EC 3.5.4.16
   GTP + Water -> 7,8-dihydroneopterin 3-triphosphate(4-) + Formate + proton  (cytosol)
   Genes: 1195464.3.762_1.peg

2. Tetrahydrobiopterin-4A-Carbinolamine Dehydratase (THBPT4ACAMDASE)
   4a-hydroxytetrahydrobiopterin -> 6,7-dihydrobiopterin + Water  (cytosol)
   Genes: MC28_RS18075

3. 6, 7-Dihydropteridine Reductase (DHPR), EC 1.5.1.34
   6,7-dihydrobiopterin + proton + Nicotinamide adenine dinucleotide - reduced -> Nicotinamide adenine dinucleotide + 5,6,7,8-tetrahydrobiopterin  (cytosol)
   Genes: MC28_RS10980 or MC28_RS12130

4. NADPH:6, 7-Dihydropteridine Oxidoreductase Ec:1.5.1.34 (r0398)
   6,7-dihydrobiopterin + proton + Nicotinamide adenine dinucleotide phosphate - reduced -> Nicotinamide adenine dinucleotide phosphate + 5,6,7,8-tetrahydrobiopterin  (cytosol)
   Genes: MC28_RS12130 or MC28_RS10980